Pathway: beta-Lactam resistance - Bradyrhizobium sp. SK17
KEGG pathway brk01501
Organism: Bradyrhizobium sp. SK17 (Prokaryotes > Bacteria > Alphaproteobacteria > Bradyrhizobium)
The steps and any description are KEGG's general ones. This genome's genes are matched to them by orthology.
Class: Human Diseases > Drug resistance: antimicrobial

The beta-lactam antibiotics are the most widely used group of antibiotics, which exert their effect by interfering with the structural crosslinking of peptidoglycans in bacterial cell walls. Over the past decades, a rapid increase in the number of beta-lactam-resistant clinical isolates is observed. Bacterial resistance to beta-lactam antibiotics can be achieved by any of the following strategies: producing inactivating enzymes called beta-lactamases, altering the beta-lactam targets of penicillin-binding proteins (PBPs), reducing transport of beta-lactams into the periplasmic space via changes in porins, and using the mechanisms for exclusion of beta-lactams by way of efflux pumps. Resistance may result from intrinsic properties of organisms, through gene mutations, and through plasmid- and transposon-specified genes.

## Interactions and regulation (reference wiring, genes placed by orthology)
- UDPMurNAc(oyl-L-Ala-D-gamma-Glu-L-Lys-D-Ala-D-Ala) inhibits CWS35_35725 [ampR].
- CWS35_35725 [ampR] represses expression of CWS35_14990 [ampC].
- CWS35_38295 [nalD] represses expression of CWS35_04940 [acrA] group (CWS35_04940 [acrA], CWS35_11260 [acrA], CWS35_17905 [acrA], CWS35_38290 [acrA]), CWS35_03660 [acrB] group (CWS35_03660 [acrB], CWS35_04935 [acrB], CWS35_07690 [acrB], CWS35_11265 [acrB], CWS35_17900 [acrB], CWS35_38285 [acrB]) and CWS35_23015 [oprM]/CWS35_25305 [oprM].
- CWS35_14990 [ampC] inhibits beta-Lactam antibiotics.
- beta-Lactam antibiotics inhibits CWS35_04680 [mrcA] group (CWS35_04680 [mrcA], CWS35_18670 [mrcA], CWS35_23105 [mrcA], CWS35_28080 [mrcA]), CWS35_33615 [ftsI] and the complex of CWS35_03660 [acrB] group + CWS35_04940 [acrA] group + CWS35_18430 [tolC] group (CWS35_18430 [tolC], CWS35_25245 [tolC], CWS35_23015 [oprM], CWS35_25305 [oprM]).
- beta-Lactam antibiotics indirectly activates CWS35_09295 [ampG].
- CWS35_09295 [ampG] indirectly activates CWS35_07495 [nagZ]/CWS35_23730 [nagZ]/CWS35_32365 [nagZ].
- CWS35_07495 [nagZ]/CWS35_23730 [nagZ]/CWS35_32365 [nagZ] indirectly inhibits CWS35_35725 [ampR].
- CWS35_20830 [oxa] inhibits beta-Lactam antibiotics.
- CWS35_30965 [penP]/CWS35_35730 [penP] inhibits beta-Lactam antibiotics.

## Genes
- CWS35_09295: MFS transporter [K08218]
- CWS35_07495: hypothetical protein [K01207; EC 3.2.1.52]
- CWS35_23730: beta-N-acetylhexosaminidase [K01207; EC 3.2.1.52]
- CWS35_32365: beta-hexosaminidase [K01207; EC 3.2.1.52]
- CWS35_35725: LysR family transcriptional regulator [K17850]
- CWS35_14990: serine hydrolase [K01467; EC 3.5.2.6]
- CWS35_30965: class A beta-lactamase [K17836; EC 3.5.2.6]
- CWS35_35730: class A beta-lactamase [K17836; EC 3.5.2.6]
- CWS35_38295: TetR family transcriptional regulator [K18135]
- CWS35_04940: efflux transporter periplasmic adaptor subunit [K03585]
- CWS35_11260: efflux RND transporter periplasmic adaptor subunit [K03585]
- CWS35_17905: efflux RND transporter periplasmic adaptor subunit [K03585]
- CWS35_38290: efflux RND transporter periplasmic adaptor subunit [K03585]
- CWS35_03660: hydrophobe/amphiphile efflux-1 family RND transporter [K18138]
- CWS35_04935: hydrophobe/amphiphile efflux-1 family RND transporter [K18138]
- CWS35_07690: ABC transporter permease [K18138]
- CWS35_11265: multidrug efflux RND transporter permease subunit [K18138]
- CWS35_17900: AcrB/AcrD/AcrF family protein [K18138]
- CWS35_38285: hydrophobe/amphiphile efflux-1 family RND transporter [K18138]
- CWS35_23015: RND transporter [K18139]
- CWS35_25305: RND transporter [K18139]
- CWS35_18430: transporter [K12340]
- CWS35_25245: channel protein TolC [K12340]
- CWS35_04680: penicillin-binding protein [K05366; EC 2.4.99.28, 3.4.16.4]
- CWS35_18670: penicillin-binding protein [K05366; EC 2.4.99.28, 3.4.16.4]
- CWS35_23105: penicillin-binding protein 1A [K05366; EC 2.4.99.28, 3.4.16.4]
- CWS35_28080: penicillin-binding protein 1A [K05366; EC 2.4.99.28, 3.4.16.4]
- CWS35_33615: penicillin-binding protein [K03587; EC 3.4.16.4]
- CWS35_20830: class D beta-lactamase [K17838; EC 3.5.2.6]
